One subsystem of Reference model reut, a genome-scale metabolic model of Cupriavidus necator H16: 9 reactions and 13 genes.

- UTP + D-Glucose 1-phosphate -> UDP-glucose + Diphosphate in the cytosol. UTP-glucose-1-phosphate uridylyltransferase (irreversible) (EC 2.7.7.9), encoded by H16_A2752.
- UDP-glucose <-> UDP-D-galactose in the cytosol. UDP-glucose 4-epimerase (EC 5.1.3.2), encoded by (H16_B0283) or (H16_B0226).
- H2O + UDP-glucose + 2 NAD+ -> 2 Nicotinamide adenine dinucleotide -reduced + UDP-D-glucuronate + 3 H+ in the cytosol. UDPglucose 6-dehydrogenase (EC 1.1.1.22), encoded by H16_A0802.
- D-Glucose 1-phosphate + dTTP -> dTDP-glucose + Diphosphate in the cytosol. glucose-1-phosphate thymidylyltransferase (EC 2.7.7.33), encoded by H16_A2893.
- dTDP-glucose -> dTDP-4-dehydro-6-deoxy-alpha-Dglucose + H2O in the cytosol. dTDPglucose 4,6-dehydratase (EC 4.2.1.46), encoded by (H16_B1642) or (H16_A1851) or (H16_A2909).
- dTDP-4-dehydro-6-deoxy-alpha-Dglucose -> dTDP-4-dehydro-6-deoxy-L-mannose in the cytosol. dTDP-4-dehydrorhamnose 3,5-epimerase (EC 5.1.3.13), encoded by (H16_A1848) or (H16_A2906).
- Nicotinamide adenine dinucleotide phosphate -reduced + dTDP-4-dehydro-6-deoxy-L-mannose + H+ -> dTDP-L-rhamnose + NADP+ in the cytosol. dTDP-4-dehydrorhamnose reductase (EC 1.1.1.133), encoded by (H16_A1850) or (H16_A2908).
- dTDP-glucose <-> dTDP-galactose in the cytosol. UDP-glucose 4-epimerase (EC 5.1.3.2), encoded by (H16_B0283) or (H16_B0226).
- D-Glucose 1-phosphate + dTTP -> dTDP-glucose + Diphosphate in the cytosol. glucose-1-phosphate thymidylyltransferase (EC 2.7.7.24), encoded by H16_A1864.

Subsystem: Nucleotide sugars metabolism